Pyruvate metabolism - Gordonia sp. 135
KEGG pathway god00620
Organism: Gordonia sp. 135 (Prokaryotes > Bacteria > Actinomycetota > Gordonia)
Projected from a reference pathway through KEGG orthologs, so not all of it need apply to this organism.
Only part of this genome's gene assignments is listed here.
Class: Metabolism > Carbohydrate metabolism

## Pyruvate oxidation, pyruvate => acetyl-CoA (module M00307, complete in this genome)
1. Pyruvate + Thiamin diphosphate => 2-(alpha-Hydroxyethyl)thiamine diphosphate. Pyruvate + Thiamin diphosphate <=> 2-(alpha-Hydroxyethyl)thiamine diphosphate + CO2 (R00014, EC 1.2.4.1). Catalysed by pyruvate dehydrogenase E1 component: GKZ92_04420, aceE (GKZ92_14955).
2. 2-(alpha-Hydroxyethyl)thiamine diphosphate + Enzyme N6-(lipoyl)lysine <=> [Dihydrolipoyllysine-residue acetyltransferase] S-acetyldihydrolipoyllysine + Thiamin diphosphate (R03270, EC 1.2.4.1). Catalysed by pyruvate dehydrogenase E1 component: GKZ92_04420, aceE.
3. [Dihydrolipoyllysine-residue acetyltransferase] S-acetyldihydrolipoyllysine <=> Acetyl-CoA + Enzyme N6-(dihydrolipoyl)lysine. Acetyl-CoA + Enzyme N6-(dihydrolipoyl)lysine <=> CoA + [Dihydrolipoyllysine-residue acetyltransferase] S-acetyldihydrolipoyllysine (R02569, EC 2.3.1.12). Catalysed by pyruvate dehydrogenase E2 component (dihydrolipoyllysine-residue acetyltransferase): sucB (GKZ92_14770).
Alternative to steps 1-3: Pyruvate => Acetyl-CoA. Pyruvate + CoA + NAD+ <=> Acetyl-CoA + CO2 + NADH + H+ (R00209, EC 1.2.1.104). Catalysed by pyruvate dehydrogenase E1 component: GKZ92_04420, aceE; dihydrolipoyl dehydrogenase: lpdA (GKZ92_03230); pyruvate dehydrogenase E2 component (dihydrolipoyllysine-residue acetyltransferase): sucB.
4. Enzyme N6-(dihydrolipoyl)lysine <=> Enzyme N6-(lipoyl)lysine. Enzyme N6-(dihydrolipoyl)lysine + NAD+ <=> Enzyme N6-(lipoyl)lysine + NADH + H+ (R07618, EC 1.8.1.4). Catalysed by dihydrolipoyl dehydrogenase: lpdA.

## Phosphate acetyltransferase-acetate kinase pathway, acetyl-CoA => acetate (module M00579, complete in this genome)
1. Acetyl-CoA <=> Acetyl phosphate. Acetyl-CoA + Orthophosphate <=> CoA + Acetyl phosphate (R00230, EC 2.3.1.8). Catalysed by phosphate acetyltransferase: GKZ92_20885.
2. Acetyl phosphate <=> Acetate. ATP + Acetate <=> ADP + Acetyl phosphate (R00315, EC 2.7.2.1). Catalysed by acetate kinase: GKZ92_20880.

## CAM (Crassulacean acid metabolism), dark (module M00168, complete in this genome)
1. Phosphoenolpyruvate + CO2 => Oxaloacetate. Orthophosphate + Oxaloacetate <=> H2O + Phosphoenolpyruvate + CO2 (R00345, EC 4.1.1.31). Catalysed by phosphoenolpyruvate carboxylase: GKZ92_12225.
2. Oxaloacetate <=> (S)-Malate. (S)-Malate + NAD+ <=> Oxaloacetate + NADH + H+ (R00342, EC 1.1.1.37). Catalysed by malate dehydrogenase: GKZ92_10370.

## Further reactions
Pyruvate <=> Phosphoenolpyruvate. ATP + Pyruvate + H2O <=> AMP + Phosphoenolpyruvate + Orthophosphate (R00199, EC 2.7.9.2). Catalysed by pyruvate, water dikinase: ppsA (GKZ92_05220).
Phosphoenolpyruvate => Pyruvate. ATP + Pyruvate <=> ADP + Phosphoenolpyruvate (R00200, EC 2.7.1.40). Catalysed by pyruvate kinase: pyk (GKZ92_09455).
Acetyl phosphate => Acetate. Acetyl phosphate + H2O <=> Acetate + Orthophosphate (R00317, EC 3.6.1.7). Catalysed by acylphosphatase: GKZ92_13765.
Acetate <=> Acetyl adenylate. ATP + Acetate <=> Diphosphate + Acetyl adenylate (R00316, EC 6.2.1.1). Catalysed by acetyl-CoA synthetase: GKZ92_00700, acs (GKZ92_02355).
Acetyl adenylate <=> Acetyl-CoA. Acetyl adenylate + CoA <=> AMP + Acetyl-CoA (R00236, EC 6.2.1.1). Catalysed by acetyl-CoA synthetase: GKZ92_00700, acs.
Acetyl-CoA => Acetoacetyl-CoA. 2 Acetyl-CoA <=> CoA + Acetoacetyl-CoA (R00238, EC 2.3.1.9). Catalysed by acetyl-CoA C-acetyltransferase: GKZ92_07185, GKZ92_07615, GKZ92_09115, GKZ92_15230, GKZ92_16325, GKZ92_18845, GKZ92_18875, GKZ92_18975, GKZ92_19865, GKZ92_20115, GKZ92_20370, GKZ92_21005, GKZ92_21285.
Acetyl-CoA => (S)-Malate. (S)-Malate + CoA <=> Acetyl-CoA + H2O + Glyoxylate (R00472, EC 2.3.3.9). Catalysed by malate synthase: GKZ92_10435.
(S)-Malate <=> Pyruvate. (S)-Malate + NAD+ <=> Pyruvate + CO2 + NADH + H+ (R00214, EC 1.1.1.38). Catalysed by malate dehydrogenase (oxaloacetate-decarboxylating): GKZ92_02565.
Pyruvate => Oxaloacetate. ATP + Pyruvate + HCO3- <=> ADP + Orthophosphate + Oxaloacetate (R00344, EC 6.4.1.1). Catalysed by pyruvate carboxylase: GKZ92_08475.
Pyruvate => Acetate. Pyruvate + Ubiquinone + H2O <=> Acetate + Ubiquinol + CO2 (R03145, EC 1.2.5.1). Catalysed by pyruvate dehydrogenase (quinone): poxB (GKZ92_10260).
Acetate <=> Acetyl-CoA. Succinyl-CoA + Acetate <=> Acetyl-CoA + Succinate (R10343, EC 2.8.3.18). Catalysed by succinyl-CoA:acetate CoA-transferase: GKZ92_11130.
Acetyl-CoA => Malonyl-CoA. ATP + Acetyl-CoA + HCO3- <=> ADP + Orthophosphate + Malonyl-CoA (R00742, EC 6.4.1.2). Catalysed by acetyl-CoA carboxylase biotin carboxyl carrier protein: GKZ92_17240; acetyl-CoA/propionyl-CoA/long-chain acyl-CoA carboxylase, biotin carboxylase, biotin carboxyl carrier protein: GKZ92_08580; acetyl-CoA/propionyl-CoA carboxylase carboxyl transferase subunit: GKZ92_14980.
Acetyl-CoA => alpha-Isopropylmalate. alpha-Isopropylmalate + CoA <=> Acetyl-CoA + 3-Methyl-2-oxobutanoic acid + H2O (R01213, EC 2.3.3.13). Catalysed by 2-isopropylmalate synthase: leuA (GKZ92_02080).
Phosphoenolpyruvate => Pyruvate. Nucleoside triphosphate + Pyruvate <=> NDP + Phosphoenolpyruvate (R02320, EC 2.7.1.40). Catalysed by pyruvate kinase: pyk.
Oxaloacetate <=> Phosphoenolpyruvate. GTP + Oxaloacetate <=> GDP + Phosphoenolpyruvate + CO2 (R00431, EC 4.1.1.32). Catalysed by phosphoenolpyruvate carboxykinase (GTP): GKZ92_21115.
Oxaloacetate <=> Phosphoenolpyruvate. ITP + Oxaloacetate <=> IDP + Phosphoenolpyruvate + CO2 (R00726, EC 4.1.1.32). Catalysed by phosphoenolpyruvate carboxykinase (GTP): GKZ92_21115.
(S)-Malate <=> Fumarate. (S)-Malate <=> Fumarate + H2O (R01082, EC 4.2.1.2). Catalysed by fumarate hydratase, class I: GKZ92_07820; fumarate hydratase, class II: GKZ92_07815.
(S)-Malate <=> Oxaloacetate. (S)-Malate + FAD <=> Oxaloacetate + FADH2 (R01257, EC 1.1.5.4). Catalysed by malate dehydrogenase (quinone): mqo (GKZ92_13485).
(S)-Lactate => Acetate. (S)-Lactate + Oxygen <=> Acetate + CO2 + H2O (R00319, EC 1.13.12.4). Catalysed by lactate 2-monooxygenase: GKZ92_21420.
(S)-Lactate <=> Pyruvate. (S)-Lactate + NAD+ <=> Pyruvate + NADH + H+ (R00703, EC 1.1.1.27). Catalysed by L-lactate dehydrogenase: GKZ92_05025.
Ethanol <=> Acetaldehyde. Ethanol + NADP+ <=> Acetaldehyde + NADPH + H+ (R00746, EC 1.1.1.2). Catalysed by alcohol dehydrogenase (NADP+): GKZ92_21675.
Acetaldehyde <=> Acetyl-CoA. Acetaldehyde + CoA + NAD+ <=> Acetyl-CoA + NADH + H+ (R00228, EC 1.2.1.10). Catalysed by acetaldehyde dehydrogenase / alcohol dehydrogenase: adhE (GKZ92_12655); acetaldehyde dehydrogenase: GKZ92_03920, GKZ92_16335.
Acetaldehyde <=> Acetate. Acetaldehyde + NAD+ + H2O <=> Acetate + NADH + H+ (R00710, EC 1.2.1.3). Catalysed by aldehyde dehydrogenase (NAD+): GKZ92_04155, GKZ92_05815, GKZ92_05870, GKZ92_07550, GKZ92_18360.
Acetaldehyde <=> Acetate. Acetaldehyde + NADP+ + H2O <=> Acetate + NADPH + H+ (R00711, EC 1.2.1.-). Catalysed by aldehyde dehydrogenase: GKZ92_00770.
Ethanol <=> Acetaldehyde. Ethanol + NAD+ <=> Acetaldehyde + NADH + H+ (R00754, EC 1.1.1.1). Catalysed by S-(hydroxymethyl)glutathione dehydrogenase / alcohol dehydrogenase: GKZ92_14995; acetaldehyde dehydrogenase / alcohol dehydrogenase: adhE; alcohol dehydrogenase, propanol-preferring: GKZ92_11050, GKZ92_17265, GKZ92_20405.
(R)-S-Lactoylglutathione => (R)-Lactate. (R)-S-Lactoylglutathione + H2O <=> Glutathione + (R)-Lactate (R01736, EC 3.1.2.6). Catalysed by hydroxyacylglutathione hydrolase: GKZ92_10250, GKZ92_12520.
(R)-S-Lactoylglutathione <=> Methylglyoxal. (R)-S-Lactoylglutathione <=> Glutathione + Methylglyoxal (R02530, EC 4.4.1.5). Catalysed by lactoylglutathione lyase: GKZ92_07255.

## Modules complete in this genome
Phosphate acetyltransferase-acetate kinase pathway, acetyl-CoA => acetate (M00579)
CAM (Crassulacean acid metabolism), dark (M00168)
Pyruvate oxidation, pyruvate => acetyl-CoA (M00307)
